312175.13 (emmamglass/PATHGENN): D-Glutamine and D-glutamate metabolism
Organism: Leptospira interrogans serovar Bataviae
4 reactions and 6 genes.
The model file names no subsystems; reactions are grouped by the subsystem or pathway that their identifiers have in BiGG, VMH, KEGG or MetaCyc, so a group may be only a fragment of its pathway.
Identifiers like hht:F506_08165 are KEGG genes, often of other species, which seem to stand in for this genome's matching genes.

- D-Glutamine + H2O → D-Glutamate + NH3 in the cytosol. D-Glutamine amidohydrolase (EC 3.5.1.2, 3.5.1.35, 3.5.1.38), encoded by hht:F506_08165 or fmi:F0R74_09270.
- UDP-N-acetylmuramoyl-L-alanine + ATP + D-Glutamate → UDP-N-acetylmuramoyl-L-alanyl-D-glutamate + ADP + Phosphate + H+ in the cytosol. UDP-N-acetylmuramoyl-L-alanine:D-glutamate ligase(ADP-forming) (EC 6.3.2.9), encoded by lil:LA_0838.
- L-Glutamate ⇌ D-Glutamate in the cytosol. Glutamate Racemase (EC 5.1.1.3), encoded by lic:LIC_11039.
- ATP + L-Alanine + UDP-MurNAc → ADP + Phosphate + H+ + UDP-N-acetylmuramoyl-L-alanine in the cytosol. UDP-N-acetylmuramate:L-alanine ligase (ADP-forming) (EC 6.3.2.8), encoded by lil:LA_2051 or pel:SAR11G3_00761.